Glucosinolate biosynthesis in Actinobacillus pleuropneumoniae serotype 7 (strain AP76)
Subsystem of Path2Models BMID000000140606, a genome-scale metabolic model of Actinobacillus pleuropneumoniae serotype 7 (strain AP76). It holds 3 reactions and 3 genes.
The model assigns no subsystems; reactions are grouped by the KEGG pathway of their KEGG reaction, so a group may be only a fragment of its pathway. Arrows are two-way because the pipeline did not curate directions.

- 3-methyl-2-oxobutanoate + L-glutamate ⇌ L-valine zwitterion + 2-oxoglutarate in the intracellular. L-Valine:2-oxoglutarate aminotransferase (EC 2.6.1.42, 2.6.1.6), encoded by APP7_0072 or APP7_1099 or MetaCyc_GJI0_77_MONOMER. KEGG R01214.
- 2-oxoglutarate + L-isoleucine zwitterion ⇌ (S)-3-methyl-2-oxovalerate + L-glutamate in the intracellular. L-Isoleucine:2-oxoglutarate aminotransferase (EC 2.6.1.42, 2.6.1.67), encoded by APP7_0072 or MetaCyc_GJI0_77_MONOMER. KEGG R02199.
- 4-methyl-2-oxopentanoate + L-glutamate ⇌ L-leucine zwitterion + 2-oxoglutarate in the intracellular. L-Leucine:2-oxoglutarate aminotransferase (EC 2.6.1.42, 2.6.1.6, 2.6.1.67), encoded by APP7_0072 or MetaCyc_GJI0_77_MONOMER. KEGG R01090.